One subsystem of S79_minglc_871_04-11-2021 (andreas-wagner-uzh/community-assembly-2022), a genome-scale metabolic model of an organism or community that the file does not name: 8 reactions.
The model file names no subsystems; reactions are grouped by the subsystem or pathway that their identifiers have in BiGG, VMH, KEGG or MetaCyc, so a group may be only a fragment of its pathway.

- NAD + sbt-D ⇌ NADH + H+ + fru in the cytosol. D-Glucitol:NAD+ 2-oxidoreductase, no gene assigned.
- ALPHA-D-GLUCOSE ⇌ fru in the cytosol. alpha-D-Glucose aldose-ketose-isomerase, no gene assigned.
- D-fructose-1-phosphate ⇌ Glycerone-phosphate + glyald in the cytosol. D-Fructose 1-phosphate D-glyceraldehyde-3-phosphate-lyase, no gene assigned.
- H2O + D-Fructose 2,6-bisphosphate → Phosphate + 6-O-phosphonato-beta-D-fructofuranose in the cytosol. 3.1.3.46-RXN, no gene assigned.
- PPi + 6-O-phosphonato-beta-D-fructofuranose ⇌ Phosphate + 1,6-di-O-phosphonato-beta-D-fructofuranose in the cytosol. 6-phosphofructokinase (pyrophosphate), no gene assigned.
- man6p ⇌ 6-O-phosphonato-beta-D-fructofuranose in the cytosol. D-mannose-6-phosphate aldose-ketose-isomerase, no gene assigned.
- NAD + sbt6p ⇌ NADH + H+ + 6-O-phosphonato-beta-D-fructofuranose in the cytosol. D-sorbitol-6-phosphate:NAD 2-oxidoreductase, no gene assigned.
- H2O + beta-D-Fructose 2-phosphate → Phosphate + fru in the cytosol. D-Fructose 2-phosphate phosphatase, no gene assigned.

Subsystem: Fructose and mannose metabolism